One subsystem of 263.91 (emmamglass/PATHGENN), a genome-scale metabolic model of Francisella tularensis: 10 reactions and 10 genes.
The model file names no subsystems; reactions are grouped by the subsystem or pathway that their identifiers have in BiGG, VMH, KEGG or MetaCyc, so a group may be only a fragment of its pathway.
Identifiers like ftl:FTL_1149 are KEGG genes, often of other species, which seem to stand in for this genome's matching genes.

1. Fructose-Bisphosphate Aldolase, Putative, EC 4.1.2.13
   Glycerone-phosphate + Glyceraldehyde3-phosphate <=> D-fructose-1,6-bisphosphate  (cytosol)
   Genes: ftl:FTL_1149

2. Fructose-1,6-Bisphosphatase, Putative / D-Fructose-1,6-Bisphosphate 1-Phosphohydrolase, Putative / Fbpase, Putative, EC 3.1.3.11
   H2O + D-fructose-1,6-bisphosphate <=> Phosphate + D-fructose-6-phosphate  (cytosol)
   Genes: ftl:FTL_1701

3. L-glutamate:coenzyme F420-0 ligase (GDP-forming), EC 6.3.2.31
   10-[(2S,3S,4R)-5-{[(1S)-1-carboxylatoethyl phosphonato]oxy}-2,3,4-trihydroxypentyl]-8-hydroxy- 2,4-dioxo-2H,3H,4H,10H-pyrimido[4,5-b]quinolin-3-ide + L-Glutamate + GTP => Coenzyme F420-1 + Phosphate + GDP + H+  (cytosol)
   Genes: rub:GBA63_07130

4. L-glutamate:coenzyme F420-1 ligase (GDP-forming), EC 6.3.2.34
   Coenzyme F420-1 + L-Glutamate + GTP => Coenzyme F420 + Phosphate + GDP + H+  (cytosol)
   Genes: rub:GBA63_07130

5. rxn07849, EC 1.2.99.5
   Formylmethanofuran + H2O <=> Methanofuran + Formate  (cytosol)
   Genes: fpl:Ferp_0728

6. Formate dehydrogenase (NADP+), EC 1.17.1.10, 1.2.1.43
   NADP + Formate => NADPH + CO2  (cytosol)
   Genes: gme:Gmet_3022

7. RXN-2962, EC 1.-.-.-, 1.1.1.284
   S-(Hydroxymethyl)glutathione + NAD <=> S-Formylglutathione + NADH + H+  (cytosol)
   Genes: ftq:RO31_1018 or ftm:FTM_0472

8. carbon-monoxide,water:ferredoxin oxidoreductase, EC 1.2.7.4
   CO2 + 3 H+ + Reducedferredoxin <=> CO + H2O + Oxidizedferredoxin  (cytosol)
   Genes: mig:Metig_1379

9. Methylamine:L-glutamate N-methyltransferase, EC 2.1.1.21
   Methanamine + L-Glutamate <=> N-Methyl-L-glutamate + NH3  (cytosol)
   Genes: gac:GACE_0276

10. 5,10-methylenetetrahydromethanopterin:glycine hydroxymethyltransferase, EC 2.1.2.-, 2.1.2.1
   H4MPT + L-Serine <=> 5,10-Methylenetetrahydromethanopterin + H2O + Glycine  (cytosol)
   Genes: fto:X557_03770

Subsystem: Methane metabolism